AGORA2 Enterococcus faecium E2369: Terpenoid backbone biosynthesis
Organism: Enterococcus faecium E2369
12 reactions and 5 genes.

1. 1-deoxy-D-xylulose 5-phosphate synthase (DXPS), EC 4.1.3.37
   Glyceraldehyde 3-phosphate + proton + Pyruvate -> Carbon dioxide + 1-deoxy-D-xylulose 5-phosphate  (cytosol)
   Genes: 1138932.3.1024.peg

2. 1-deoxy-D-xylulose reductoisomerase (DXPRIi), EC 1.1.1.267
   1-deoxy-D-xylulose 5-phosphate + proton + Nicotinamide adenine dinucleotide phosphate - reduced -> 2-C-methyl-D-erythritol 4-phosphate + Nicotinamide adenine dinucleotide phosphate  (cytosol)

3. 2-C-methyl-D-erythritol 4-phosphate cytidylyltransferase (MEPCT), EC 2.7.7.60
   2-C-methyl-D-erythritol 4-phosphate + CTP + proton -> 4-(cytidine 5-diphospho)-2-C-methyl-D-erythritol + Diphosphate  (cytosol)
   Genes: OM5_RS13710

4. 4-(cytidine 5-diphospho)-2-C-methyl-D-erythritol kinase (CDPMEK), EC 2.7.1.148
   4-(cytidine 5-diphospho)-2-C-methyl-D-erythritol + ATP -> 2-phospho-4-(cytidine 5-diphospho)-2-C-methyl-D-erythritol + ADP + proton  (cytosol)
   Genes: OM5_RS17745

5. 2-C-methyl-D-erythritol 2,4-cyclodiphosphate synthase (MECDPS), EC 4.6.1.12
   2-phospho-4-(cytidine 5-diphospho)-2-C-methyl-D-erythritol -> 2-C-methyl-D-erythritol 2,4-cyclodiphosphate + CMP  (cytosol)

6. 2C-methyl-D-erythritol 2,4 cyclodiphosphate dehydratase (MECDPDH2), EC 1.17.7.1
   2-C-methyl-D-erythritol 2,4-cyclodiphosphate + Nicotinamide adenine dinucleotide - reduced -> 1-hydroxy-2-methyl-2-(E)-butenyl 4-diphosphate + Water + Nicotinamide adenine dinucleotide  (cytosol)

7. 1-hydroxy-2-methyl-2-(E)-butenyl 4-diphosphate reductase (dmpp) (DMPPS), EC 1.17.1.2
   1-hydroxy-2-methyl-2-(E)-butenyl 4-diphosphate + proton + Nicotinamide adenine dinucleotide - reduced -> Dimethylallyl diphosphate + Water + Nicotinamide adenine dinucleotide  (cytosol)

8. geranylgeranyltranstransferase (GGTT), EC 2.5.1.81
   2-trans,6-trans,10-trans-geranylgeranyl diphosphate(3-) + Isopentenyl diphosphate -> all-trans-Pentaprenyl diphosphate + Diphosphate  (cytosol)
   Genes: OM5_RS06345 or OM5_RS06340

9. trans-pentaprenyltranstransferase (PPTT), EC 2.5.1.90
   Isopentenyl diphosphate + all-trans-Pentaprenyl diphosphate -> all-trans-Hexaprenyl diphosphate + Diphosphate  (cytosol)
   Genes: OM5_RS06345 or OM5_RS06340

10. trans-hexaprenyltranstransferase (HEXTT), EC 2.5.1.30
   all-trans-Hexaprenyl diphosphate + Isopentenyl diphosphate -> all-trans-Heptaprenyl diphosphate + Diphosphate  (cytosol)
   Genes: OM5_RS06345 and OM5_RS06340

11. all-trans-Heptaprenyltransferase (HETT), EC 2.5.1.90
   all-trans-Heptaprenyl diphosphate + Isopentenyl diphosphate -> all-trans-Octaprenyl diphosphate + Diphosphate  (cytosol)

12. prenyl transferase (PREN), EC 2.5.1.30
   Farnesyl diphosphate + 4 Isopentenyl diphosphate -> all-trans-Heptaprenyl diphosphate + 4 Diphosphate  (cytosol)

Genes: OM5_RS17745, 1138932.3.1024.peg, OM5_RS06345, OM5_RS06340, OM5_RS13710